# Flagellar assembly - Polaribacter sp. MED152
KEGG pathway pom02040
Organism: Polaribacter sp. MED152 (Prokaryotes > Bacteria > Bacteroidota > Polaribacter)
Genes are placed on KEGG's reference pathway by orthology. The organism may not use every step.
Class: Cellular Processes > Cell motility

Genes:
* MED152_07645: OmpA family protein [K02557]
* MED152_03755: OmpA family protein [K02557]
* rpoD (MED152_11764): RNA polymerase sigma-70 factor RpoD [K03086]
* MED152_09710: RNA polymerase sigma-70 factor [K03086]
* MED152_10935: RNA polymerase sigma-54 factor [K03092]
